One subsystem of AGORA2 Staphylococcus aureus O11, a genome-scale metabolic model of Staphylococcus aureus O11, version 2.01: 3 reactions and 2 genes.

1. 6, 7-Dihydropteridine Reductase, EC 1.5.1.34
   6,7-dihydrobiopterin + H+ + NADH -> NAD+ + 5,6,7,8-tetrahydrobiopterin  (cytosol)
   Genes: SaO11_02302

2. GTP Cyclohydrolase I, EC 3.5.4.16
   GTP + H2O -> 7,8-dihydroneopterin 3-triphosphate(4-) + Formate + H+  (cytosol)
   Genes: 948561.3.1700_2.peg

3. NADPH:6, 7-Dihydropteridine Oxidoreductase Ec:1.5.1.34
   6,7-dihydrobiopterin + H+ + NADPH -> NADP+ + 5,6,7,8-tetrahydrobiopterin  (cytosol)
   Genes: SaO11_02302

Genes: SaO11_02302, 948561.3.1700_2.peg

Subsystem: Tetrahydrobiopterin metabolism